Ubiquinone and other pterpenoids biosynthesis in an organism or community that the file does not name
Subsystem of ModelinRefCondition_pgp182_9_12_c (bgoli/cbmpy-dev), a genome-scale metabolic model of an organism or community that the file does not name. It holds 7 reactions.
The model file names no subsystems; reactions are grouped by the subsystem or pathway that their identifiers have in BiGG, VMH, KEGG or MetaCyc, so a group may be only a fragment of its pathway.

- 2 Oxidized ferredoxin + Phytyl diphosphate + 1,4-Dihydroxy-2-naphthoate → H+ + CO2 + Diphosphate + 2 Reduced ferredoxin + Demethylphylloquinone in the cytosol. 1,4-dihydroxy-2-naphthoate phytyltransferase, no gene assigned.
- H+ + Homogentisate + Phytyl diphosphate → CO2 + Diphosphate + 2-Methyl-6-phytylquinol in the cytosol. homogenitisate phytyltransferase (EC 2.5.1.115), no gene assigned.
- 2-Methyl-6-phytylquinol → delta-Tocopherol in the cytosol. tocopherol cyclase (d) (EC 5.5.1.24), no gene assigned.
- S-Adenosyl-L-methionine + delta-Tocopherol ⇌ H+ + S-Adenosyl-L-homocysteine + beta-Tocopherol in the cytosol. tocopherol O-methyltransferase(2) (EC 2.1.1.95), no gene assigned.
- S-Adenosyl-L-methionine + 2-Methyl-6-phytylquinol ⇌ H+ + S-Adenosyl-L-homocysteine + 2,3-Dimethyl-5-phytylquinol in the cytosol. 2-methyl-6-phytylbenzoquinone methyltransferase (EC 2.1.1.295), no gene assigned.
- 2,3-Dimethyl-5-phytylquinol ⇌ gamma-Tocopherol in the cytosol. tocopherol cyclase (g) (EC 5.5.1.24), no gene assigned.
- S-Adenosyl-L-methionine + gamma-Tocopherol ⇌ H+ + S-Adenosyl-L-homocysteine + alpha-Tocopherol in the cytosol. tocopherol O-methyltransferase (EC 2.1.1.95), no gene assigned.